23973 (SBRG/Pseudomonas_putida_GEMs): Tyrosine metabolism
Organism: an organism or community that the file does not name
5 reactions and 5 genes.
The model file names no subsystems; reactions are grouped by the subsystem or pathway that their identifiers have in BiGG, VMH, KEGG or MetaCyc, so a group may be only a fragment of its pathway.

- 3-(4-Hydroxyphenyl)pyruvate + O2 => CO2 + Homogentisate in the cytosol. 4 Hydroxyphenylpyruvateoxygen oxidoreductase (EC 1.13.11.27), encoded by hpd.
- Homogentisate + O2 => 4 Maleylacetoacetate + H+ in the cytosol. Homogentisateoxygen 1 2 oxidoreductase decyclizing (EC 1.13.11.5), encoded by PP_4621.
- 4 Maleylacetoacetate => 4 Fumarylacetoacetate in the cytosol. maleylacetoacetate isomerase (EC 5.2.1.2), encoded by PP_4619.
- 4 Fumarylacetoacetate + H2O => Acetoacetate + Fumarate + H+ in the cytosol. fumarylacetoacetase (EC 3.7.1.2), encoded by PP_4620.
- 3,4-Dihydroxy-L-phenylalanine + H+ => CO2 + Dopamine in the cytosol. 3 Hydroxy L tyrosine carboxy lyase (EC 4.1.1.28), encoded by PP_2552.